Valine, leucine and isoleucine biosynthesis in Legionella steelei
Subsystem of 947033.5 (emmamglass/ProbioticsAndWomensHealth), a genome-scale metabolic model of Legionella steelei. It holds 4 reactions and 4 genes.
The model file names no subsystems; reactions are grouped by the subsystem or pathway that their identifiers have in BiGG, VMH, KEGG or MetaCyc, so a group may be only a fragment of its pathway.
Gene identifiers with a prefix, such as rub:GBA63_11955, appear to be sequence matches in KEGG and can belong to other species.

1. Acetolactate Synthase, EC 2.2.1.6
   Pyruvate + H+ + 2-Oxobutyrate ⇌ CO2 + 2-Aceto-2-hydroxybutanoate  (cytosol)
   Genes: rub:GBA63_11955 or lcj:NCTC11976_00944

2. (S)-2-acetolactate pyruvate-lyase (carboxylating), EC 2.2.1.6, 4.1.3.18
   2 Pyruvate + H+ → CO2 + (2S)-2-hydroxy-2-methyl-3-oxobutanoate  (cytosol)
   Genes: rub:GBA63_11955 or lcj:NCTC11976_00944

3. L-Isoleucine:NAD+ oxidoreductase(deaminating), EC 1.4.1.9
   L-Isoleucine + H2O + NAD ⇌ 3MOP + NADH + NH3 + H+  (cytosol)
   Genes: lcj:NCTC11976_01351

4. Valine--Pyruvate Aminotransferase, EC 2.6.1.66
   Pyruvate + L-Valine ⇌ L-Alanine + 3-Methyl-2-oxobutanoate  (cytosol)
   Genes: lhk:LHK_02491